One subsystem of blankName (saracardoso/Metabolic_Models), a genome-scale metabolic model of Homo sapiens: 169 reactions and 205 genes (part 2 of 2).

85. MAR01161, EC 1.3.3.6
   5-oxo-12(R)-hydroxy-eicosa-(8E,10E,14Z)-trienoyl-CoA + O2 → 5-oxo-12(R)-hydroxy-eicosa-(2E,8E,10E,14Z)-tetraenoyl-CoA + H2O2  (mitochondria)
   Genes: ACOX3 or ACOX1
   Evidence: PMID 7649996

86. MAR01163, EC 4.2.1.17
   5-oxo-12(R)-hydroxy-eicosa-(2E,8E,10E,14Z)-tetraenoyl-CoA + H2O → 3(S),12(R)-dihydroxy-5-oxo-eicosa-(8E,10E,14Z)-trienoyl-CoA  (mitochondria)
   Genes: HADHA and EHHADH and ECHS1
   Evidence: PMID 7649996

87. MAR01165, EC 1.1.1.35, 1.1.1.211
   3(S),12(R)-dihydroxy-5-oxo-eicosa-(8E,10E,14Z)-trienoyl-CoA + NAD+ → 3,5-dioxo-12(R)-hydroxy-eicosa-(8E,10E,14Z)-trienoyl-CoA + H+ + NADH  (mitochondria)
   Genes: HSD17B10 and HADHA and HADH
   Evidence: PMID 7649996

88. MAR01167, EC 2.3.1.16, 1.1.1.211
   3,5-dioxo-12(R)-hydroxy-eicosa-(8E,10E,14Z)-trienoyl-CoA + CoA → 3-oxo-10(R)-hydroxy-octadeca-(6E,8E,12Z)-trienoyl-CoA + acetyl-CoA  (mitochondria)
   Genes: HADHA and HADHB and ACAA2
   Evidence: PMID 7649996

89. MAR01170, EC 3.1.2.2
   3-oxo-10(R)-hydroxy-octadeca-(6E,8E,12Z)-trienoyl-CoA + H2O → 3-oxo-10(R)-hydroxy-octadeca-(6E,8E,12Z)-trienoate + CoA + H+  (mitochondria)
   Genes: ACOT7 or ACOT2 or BAAT or ACOT4 or ACOT1 or ACOT6
   Evidence: PMID 11673457

90. MAR01162, EC 1.3.3.6
   5-oxo-12(R)-hydroxy-eicosa-(8E,10E,14Z)-trienoyl-CoA + O2 → 5-oxo-12(R)-hydroxy-eicosa-(2E,8E,10E,14Z)-tetraenoyl-CoA + H2O2  (peroxisome)
   Genes: ACOX3 or ACOX1
   Evidence: PMID 7649996

91. MAR01164, EC 4.2.1.17
   5-oxo-12(R)-hydroxy-eicosa-(2E,8E,10E,14Z)-tetraenoyl-CoA + H2O → 3(S),12(R)-dihydroxy-5-oxo-eicosa-(8E,10E,14Z)-trienoyl-CoA  (peroxisome)
   Genes: HADHA and EHHADH and ECI1 and ECI2
   Evidence: PMID 7649996

92. MAR01166, EC 1.1.1.35, 1.1.1.211
   3(S),12(R)-dihydroxy-5-oxo-eicosa-(8E,10E,14Z)-trienoyl-CoA + NAD+ → 3,5-dioxo-12(R)-hydroxy-eicosa-(8E,10E,14Z)-trienoyl-CoA + H+ + NADH  (peroxisome)
   Genes: ACAA1 and EHHADH and HSD17B4
   Evidence: PMID 7649996

93. MAR01168, EC 2.3.1.16
   3,5-dioxo-12(R)-hydroxy-eicosa-(8E,10E,14Z)-trienoyl-CoA + CoA → 3-oxo-10(R)-hydroxy-octadeca-(6E,8E,12Z)-trienoyl-CoA + acetyl-CoA  (peroxisome)
   Genes: ACAA1 and MYO5B
   Evidence: PMID 7649996

94. MAR01171, EC 3.1.2.2
   3-oxo-10(R)-hydroxy-octadeca-(6E,8E,12Z)-trienoyl-CoA + H2O → 3-oxo-10(R)-hydroxy-octadeca-(6E,8E,12Z)-trienoate + CoA + H+  (peroxisome)
   Genes: ACOT7 or ACOT2 or BAAT or ACOT4 or ACOT1 or ACOT6
   Evidence: PMID 11673457

95. MAR01186
   5-oxo-(6E)-12-epi-LTB4 ⇌ 5-oxo-12-HETE  (cytosol)
   Evidence: PMID 1326548, 7929234

96. MAR01190, EC 1.1.1.184
   5-oxo-(6E)-12-epi-LTB4 + H+ + NADPH ⇌ 6-trans-12-epi-LTB4 + NADP+  (cytosol)
   Genes: DHRS4 or CBR1 or CBR3
   Evidence: PMID 9694844

97. MAR01191, EC 1.1.1.184
   5-oxo-(6E)-12-epi-LTB4 + H+ + NADPH ⇌ 6-trans-12-epi-LTB4 + NADP+  (mitochondria)
   Genes: DHRS4 or CBR1 or CBR3
   Evidence: PMID 9694844

98. MAR01192, EC 1.1.1.184
   5-oxo-(6E)-12-epi-LTB4 + H+ + NADPH ⇌ 6-trans-12-epi-LTB4 + NADP+  (peroxisome)
   Genes: DHRS4 or CBR1 or CBR3
   Evidence: PMID 9694844

99. MAR01193, EC 1.14.14.1
   5-oxo-(6E)-12-epi-LTB4 + H+ + NADPH ⇌ 6,7-dihydro-5-oxo-12-epi-LTB4 + NADP+  (cytosol)
   Genes: CYP3A43 or CYP2D6 or CYP3A5 or CYP2C18 or CYP2E1 or CYP2J2 or CYP19A1 or CYP1B1 or CYP2C9 or CYP2C8 or CYP1A1 or CYP1A2 or CYP4B1 or CYP2U1 or CYP3A4 or CYP3A7 or CYP2C19 or CYP2S1 or CYP4F11 or CYP4Z1 or CYP4F12 or CYP4X1 or CYP4F8 or CYP2B6 or CYP2F1 or CYP2A13 or CYP2A7 or CYP2A6 or CYP3A7-CYP3A51P
   Evidence: PMID 9694844

100. MAR01197
   6,7-dihydro-12-epi-LTB4 + NADP+ ⇌ 6,7-dihydro-5-oxo-12-epi-LTB4 + H+ + NADPH  (cytosol)

101. MAR01200, EC 6.2.1.3
   5-oxo-12(S)-hydroxy-eicosa-(8E,10E,14Z)-trienoyl-CoA + AMP + PPi ⇌ 6,7-dihydro-5-oxo-12-epi-LTB4 + ATP + CoA  (cytosol)
   Genes: ACSL4 or ACSBG1 or ACSL3 or ACSBG2 or SLC27A2 or ACSL1 or ACSL6 or ACSL5 or MEIKIN
   Evidence: PMID 9784915

102. MAR01194, EC 1.14.14.1
   5-oxo-(6E)-12-epi-LTB4 + H+ + NADPH ⇌ 6,7-dihydro-5-oxo-12-epi-LTB4 + NADP+  (mitochondria)
   Genes: CYP3A43 or CYP2D6 or CYP3A5 or CYP2C18 or CYP2E1 or CYP2J2 or CYP19A1 or CYP1B1 or CYP2C9 or CYP2C8 or CYP1A1 or CYP1A2 or CYP4B1 or CYP2U1 or CYP3A4 or CYP3A7 or CYP2C19 or CYP2S1 or CYP4F11 or CYP4Z1 or CYP4F12 or CYP4X1 or CYP4F8 or CYP2B6 or CYP2F1 or CYP2A13 or CYP2A7 or CYP2A6 or CYP3A7-CYP3A51P
   Evidence: PMID 9694844

103. MAR01198
   6,7-dihydro-12-epi-LTB4 + NADP+ ⇌ 6,7-dihydro-5-oxo-12-epi-LTB4 + H+ + NADPH  (mitochondria)

104. MAR01201, EC 6.2.1.3
   5-oxo-12(S)-hydroxy-eicosa-(8E,10E,14Z)-trienoyl-CoA + AMP + PPi ⇌ 6,7-dihydro-5-oxo-12-epi-LTB4 + ATP + CoA  (mitochondria)
   Genes: ACSL4 or ACSBG1 or ACSL3 or ACSBG2 or SLC27A2 or ACSL1 or ACSL6 or ACSL5 or MEIKIN
   Evidence: PMID 9784915

105. MAR01195, EC 1.14.14.1
   5-oxo-(6E)-12-epi-LTB4 + H+ + NADPH ⇌ 6,7-dihydro-5-oxo-12-epi-LTB4 + NADP+  (endoplasmic reticulum)
   Genes: CYP3A43 or CYP2D6 or CYP3A5 or CYP2C18 or CYP2E1 or CYP2J2 or CYP19A1 or CYP1B1 or CYP2C9 or CYP2C8 or CYP1A1 or CYP1A2 or CYP4B1 or CYP2U1 or CYP3A4 or CYP3A7 or CYP2C19 or CYP2S1 or CYP4F11 or CYP4Z1 or CYP4F12 or CYP4X1 or CYP4F8 or CYP2B6 or CYP2F1 or CYP2A13 or CYP2A7 or CYP2A6 or CYP3A7-CYP3A51P
   Evidence: PMID 9694844

106. MAR01202, EC 6.2.1.3
   5-oxo-12(S)-hydroxy-eicosa-(8E,10E,14Z)-trienoyl-CoA + AMP + PPi ⇌ 6,7-dihydro-5-oxo-12-epi-LTB4 + ATP + CoA  (endoplasmic reticulum)
   Genes: ACSL4 or ACSBG1 or ACSL3 or ACSBG2 or SLC27A2 or ACSL1 or ACSL6 or ACSL5 or MEIKIN
   Evidence: PMID 9784915

107. MAR01196, EC 1.14.14.1
   5-oxo-(6E)-12-epi-LTB4 + H+ + NADPH ⇌ 6,7-dihydro-5-oxo-12-epi-LTB4 + NADP+  (peroxisome)
   Genes: CYP3A43 or CYP2D6 or CYP3A5 or CYP2C18 or CYP2E1 or CYP2J2 or CYP19A1 or CYP1B1 or CYP2C9 or CYP2C8 or CYP1A1 or CYP1A2 or CYP4B1 or CYP2U1 or CYP3A4 or CYP3A7 or CYP2C19 or CYP2S1 or CYP4F11 or CYP4Z1 or CYP4F12 or CYP4X1 or CYP4F8 or CYP2B6 or CYP2F1 or CYP2A13 or CYP2A7 or CYP2A6 or CYP3A7-CYP3A51P
   Evidence: PMID 9694844

108. MAR01199
   6,7-dihydro-12-epi-LTB4 + NADP+ ⇌ 6,7-dihydro-5-oxo-12-epi-LTB4 + H+ + NADPH  (peroxisome)

109. MAR01203, EC 6.2.1.3
   5-oxo-12(S)-hydroxy-eicosa-(8E,10E,14Z)-trienoyl-CoA + AMP + PPi ⇌ 6,7-dihydro-5-oxo-12-epi-LTB4 + ATP + CoA  (peroxisome)
   Genes: ACSL4 or ACSBG1 or ACSL3 or ACSBG2 or SLC27A2 or ACSL1 or ACSL6 or ACSL5 or MEIKIN
   Evidence: PMID 9784915

110. MAR01204, EC 1.3.3.6
   5-oxo-12(S)-hydroxy-eicosa-(8E,10E,14Z)-trienoyl-CoA + O2 → 5-oxo-12(S)-hydroxy-eicosa-(2E,8E,10E,14Z)-tetraenoyl-CoA + H2O2  (mitochondria)
   Genes: ACOX3 or ACOX1
   Evidence: PMID 7649996

111. MAR01206, EC 4.2.1.17
   5-oxo-12(S)-hydroxy-eicosa-(2E,8E,10E,14Z)-tetraenoyl-CoA + H2O → 3(S),12(S)-dihydroxy-5-oxo-eicosa-(8E,10E,14Z)-trienoyl-CoA  (mitochondria)
   Genes: HADHA and EHHADH and ECHS1
   Evidence: PMID 7649996

112. MAR01208, EC 1.1.1.35, 1.1.1.211
   3(S),12(S)-dihydroxy-5-oxo-eicosa-(8E,10E,14Z)-trienoyl-CoA + NAD+ → 3,5-dioxo-12(S)-hydroxy-eicosa-(8E,10E,14Z)-trienoyl-CoA + H+ + NADH  (mitochondria)
   Genes: HSD17B10 and HADHA and HADH
   Evidence: PMID 7649996

113. MAR01210, EC 2.3.1.16, 1.1.1.211
   3,5-dioxo-12(S)-hydroxy-eicosa-(8E,10E,14Z)-trienoyl-CoA + CoA → 3-oxo-10(S)-hydroxy-octadeca-(6E,8E,12Z)-trienoyl-CoA + acetyl-CoA  (mitochondria)
   Genes: HADHA and HADHB and ACAA2
   Evidence: PMID 7649996

114. MAR01212, EC 3.1.2.2
   3-oxo-10(S)-hydroxy-octadeca-(6E,8E,12Z)-trienoyl-CoA + H2O → 3-oxo-10(S)-hydroxy-octadeca-(6E,8E,12Z)-trienoate + CoA + H+  (mitochondria)
   Genes: ACOT7 or ACOT2 or BAAT or ACOT4 or ACOT1 or ACOT6
   Evidence: PMID 11673457

115. MAR01205, EC 1.3.3.6
   5-oxo-12(S)-hydroxy-eicosa-(8E,10E,14Z)-trienoyl-CoA + O2 → 5-oxo-12(S)-hydroxy-eicosa-(2E,8E,10E,14Z)-tetraenoyl-CoA + H2O2  (peroxisome)
   Genes: ACOX3 or ACOX1
   Evidence: PMID 7649996

116. MAR01207, EC 4.2.1.17
   5-oxo-12(S)-hydroxy-eicosa-(2E,8E,10E,14Z)-tetraenoyl-CoA + H2O → 3(S),12(S)-dihydroxy-5-oxo-eicosa-(8E,10E,14Z)-trienoyl-CoA  (peroxisome)
   Genes: HADHA and EHHADH and ECI1 and ECI2
   Evidence: PMID 7649996

117. MAR01209, EC 1.1.1.35, 1.1.1.211
   3(S),12(S)-dihydroxy-5-oxo-eicosa-(8E,10E,14Z)-trienoyl-CoA + NAD+ → 3,5-dioxo-12(S)-hydroxy-eicosa-(8E,10E,14Z)-trienoyl-CoA + H+ + NADH  (peroxisome)
   Genes: ACAA1 and EHHADH and HSD17B4
   Evidence: PMID 7649996

118. MAR01211, EC 2.3.1.16
   3,5-dioxo-12(S)-hydroxy-eicosa-(8E,10E,14Z)-trienoyl-CoA + CoA → 3-oxo-10(S)-hydroxy-octadeca-(6E,8E,12Z)-trienoyl-CoA + acetyl-CoA  (peroxisome)
   Genes: ACAA1 and MYO5B
   Evidence: PMID 7649996

119. MAR01213, EC 3.1.2.2
   3-oxo-10(S)-hydroxy-octadeca-(6E,8E,12Z)-trienoyl-CoA + H2O → 3-oxo-10(S)-hydroxy-octadeca-(6E,8E,12Z)-trienoate + CoA + H+  (peroxisome)
   Genes: ACOT7 or ACOT2 or BAAT or ACOT4 or ACOT1 or ACOT6
   Evidence: PMID 11673457

120. MAR01245, EC 1.1.1.184
   20-COOH-10,11-dihydro-LTB4 + NADP+ → 20-COOH-LTB4 + H+ + NADPH  (mitochondria)
   Genes: DHRS4 or CBR1 or CBR3
   Evidence: PMID 9862787, 8847485

121. MAR01133, EC 1.2.1.3
   20-COOH-LTB4 + 2 H+ + NADH → 20-oxo-LTB4 + H2O + NAD+  (mitochondria)
   Genes: ALDH3A2 or ALDH2 or ALDH1B1 or ALDH9A1 or ALDH7A1
   Evidence: PMID 9799565, 9862787, 11368003 Closed in the default model.

122. MAR01247
   20-COOH-LTB4 + CoA + FAD + H2O + NAD+ → 18-COOH-LTB4 + acetyl-CoA + FADH2 + H+ + NADH  (mitochondria)

123. MAR01249, EC 6.2.1.3
   20-COOH-LTB4 + ATP + CoA ⇌ 20-CoA-20-oxo-LTB4 + AMP + PPi  (mitochondria)
   Genes: ACSL4 or ACSBG1 or ACSL3 or ACSBG2 or SLC27A2 or ACSL1 or ACSL6 or ACSL5 or MEIKIN
   Evidence: PMID 9784915

124. MAR01253, EC 1.3.3.6
   20-CoA-20-oxo-LTB4 + O2 → (18E)-20-oxo-20-CoA-LTB4 + H2O2  (mitochondria)
   Genes: ACOX3 or ACOX1
   Evidence: PMID 12054595

125. MAR01255, EC 4.2.1.17
   (18E)-20-oxo-20-CoA-LTB4 + H2O → 20-CoA-20-oxo-18r-hydroxy-LTB4  (mitochondria)
   Genes: HADHA and EHHADH and ECHS1
   Evidence: PMID 12054595

126. MAR01257, EC 1.1.1.35, 1.1.1.211
   20-CoA-20-oxo-18r-hydroxy-LTB4 + NAD+ → 18,20-dioxo-20-CoA-LTB4 + H+ + NADH  (mitochondria)
   Genes: HSD17B10 and HADHA and HADH
   Evidence: PMID 12054595

127. MAR01259, EC 2.3.1.16, 1.1.1.211
   18,20-dioxo-20-CoA-LTB4 + CoA → 18-CoA-18-oxo-dinor-LTB4 + acetyl-CoA  (mitochondria)
   Genes: HADHA and HADHB and ACAA2
   Evidence: PMID 12054595

128. MAR01261, EC 3.1.2.2
   18-CoA-18-oxo-dinor-LTB4 + H2O → CoA + H+ + omega-carboxy-trinor-LTB4  (mitochondria)
   Genes: ACOT7 or ACOT2 or BAAT or ACOT4 or ACOT1 or ACOT6
   Evidence: PMID 11673457

129. MAR01246, EC 1.1.1.184
   20-COOH-10,11-dihydro-LTB4 + NADP+ → 20-COOH-LTB4 + H+ + NADPH  (peroxisome)
   Genes: DHRS4 or CBR1 or CBR3
   Evidence: PMID 9862787, 8847485

130. MAR01251, EC 6.2.1.3
   20-COOH-LTB4 + ATP + CoA ⇌ 20-CoA-20-oxo-LTB4 + AMP + PPi  (peroxisome)
   Genes: ACSL4 or ACSBG1 or ACSL3 or ACSBG2 or SLC27A2 or ACSL1 or ACSL6 or ACSL5 or MEIKIN
   Evidence: PMID 9784915

131. MAR01254, EC 1.3.3.6
   20-CoA-20-oxo-LTB4 + O2 → (18E)-20-oxo-20-CoA-LTB4 + H2O2  (peroxisome)
   Genes: ACOX3 or ACOX1
   Evidence: PMID 12054595

132. MAR01256, EC 4.2.1.17
   (18E)-20-oxo-20-CoA-LTB4 + H2O → 20-CoA-20-oxo-18r-hydroxy-LTB4  (peroxisome)
   Genes: HADHA and EHHADH and ECI1 and ECI2
   Evidence: PMID 12054595

133. MAR01258, EC 1.1.1.35, 1.1.1.211
   20-CoA-20-oxo-18r-hydroxy-LTB4 + NAD+ → 18,20-dioxo-20-CoA-LTB4 + H+ + NADH  (peroxisome)
   Genes: ACAA1 and EHHADH and HSD17B4
   Evidence: PMID 12054595

134. MAR01260, EC 2.3.1.16
   18,20-dioxo-20-CoA-LTB4 + CoA → 18-CoA-18-oxo-dinor-LTB4 + acetyl-CoA  (peroxisome)
   Genes: ACAA1 and MYO5B
   Evidence: PMID 12054595

135. MAR01262, EC 3.1.2.2
   18-CoA-18-oxo-dinor-LTB4 + H2O → CoA + H+ + omega-carboxy-trinor-LTB4  (peroxisome)
   Genes: ACOT7 or ACOT2 or BAAT or ACOT4 or ACOT1 or ACOT6
   Evidence: PMID 11673457

136. MAR01250, EC 6.2.1.3
   20-COOH-LTB4 + ATP + CoA → 20-CoA-20-oxo-LTB4 + AMP + PPi  (endoplasmic reticulum)
   Genes: ACSL4 or ACSBG1 or ACSL3 or ACSBG2 or SLC27A2 or ACSL1 or ACSL6 or ACSL5 or MEIKIN
   Evidence: PMID 9784915 Closed in the default model.

137. MAR01263, EC 6.2.1.3
   10,11-dihydro-LTB4-CoA + AMP + PPi → 10,11-dihydro-LTB4 + ATP + CoA  (cytosol)
   Genes: ACSL4 or ACSBG1 or ACSL3 or ACSBG2 or SLC27A2 or ACSL1 or ACSL6 or ACSL5 or MEIKIN
   Evidence: PMID 9784915 Closed in the default model.

138. MAR01265, EC 6.2.1.3
   10,11-dihydro-LTB4-CoA + AMP + PPi → 10,11-dihydro-LTB4 + ATP + CoA  (endoplasmic reticulum)
   Genes: ACSL4 or ACSBG1 or ACSL3 or ACSBG2 or SLC27A2 or ACSL1 or ACSL6 or ACSL5 or MEIKIN
   Evidence: PMID 9784915 Closed in the default model.

139. MAR01235, EC 1.14.13.30
   10,11-dihydro-LTB4 + H+ + NADPH + O2 → 20-OH-10,11-dihydro-LTB4 + H2O + NADP+  (endoplasmic reticulum)
   Genes: CYP4F11 or CYP4F22 or CYP4F2 or CYP4F8 or CYP4F3
   Evidence: PMID 9862787, 8244977 Closed in the default model.

140. MAR01237, EC 1.14.13.30
   20-OH-10,11-dihydro-LTB4 + H+ + NADPH + O2 → 10,11-dihydro-20-dihydroxy-LTB4 + H2O + NADP+  (endoplasmic reticulum)
   Genes: CYP4F11 or CYP4F22 or CYP4F2 or CYP4F8 or CYP4F3
   Evidence: PMID 9862787, 8244977 Closed in the default model.

141. MAR01239, EC 1.14.13.30
   10,11-dihydro-20-dihydroxy-LTB4 + H+ + NADPH + O2 → 10,11-dihydro-20-trihydroxy-LTB4 + H2O + NADP+  (endoplasmic reticulum)
   Genes: CYP4F11 or CYP4F22 or CYP4F2 or CYP4F8 or CYP4F3
   Evidence: PMID 9862787, 8244977 Closed in the default model.

142. MAR01270, EC 1.3.3.6
   10,11-dihydro-LTB4-CoA + O2 → 5(S),12(R)-dihydroxy-eicosa-2,8-trans-6,14-cis-tetraenoyl-CoA + H2O2  (mitochondria)
   Genes: ACOX3 or ACOX1
   Evidence: PMID 11368003, 9862787

143. MAR01272, EC 4.2.1.17
   5(S),12(R)-dihydroxy-eicosa-2,8-trans-6,14-cis-tetraenoyl-CoA + H2O → 3(S),5(S),12(R)-trihydroxy-eicosa-8-trans-6,14-cis-trienoyl-CoA  (mitochondria)
   Genes: HADHA and EHHADH and ECHS1
   Evidence: PMID 11368003, 9862787

144. MAR01274, EC 1.1.1.35, 1.1.1.211
   3(S),5(S),12(R)-trihydroxy-eicosa-8-trans-6,14-cis-trienoyl-CoA + NAD+ → 3-oxo-5(S),12(R)-dihydroxy-eicosa-8-trans-6,14-cis-trienoyl-CoA + H+ + NADH  (mitochondria)
   Genes: HSD17B10 and HADHA and HADH
   Evidence: PMID 11368003, 9862787

145. MAR01276, EC 2.3.1.16, 1.1.1.211
   3-oxo-5(S),12(R)-dihydroxy-eicosa-8-trans-6,14-cis-trienoyl-CoA + CoA → 3(S),10(R)-OH-octadeca-6-trans-4,12-cis-trienoyl-CoA + acetyl-CoA  (mitochondria)
   Genes: HADHA and HADHB and ACAA2
   Evidence: PMID 9862787, 11368003

146. MAR01278, EC 3.1.2.2
   3(S),10(R)-OH-octadeca-6-trans-4,12-cis-trienoyl-CoA + H2O → 3(S),10(R)-OH-octadeca-6-trans-4,12-cis-trienoate + CoA + H+  (mitochondria)
   Genes: ACOT7 or ACOT2 or BAAT or ACOT4 or ACOT1 or ACOT6
   Evidence: PMID 11673457

147. MAR01271, EC 1.3.3.6
   10,11-dihydro-LTB4-CoA + O2 → 5(S),12(R)-dihydroxy-eicosa-2,8-trans-6,14-cis-tetraenoyl-CoA + H2O2  (peroxisome)
   Genes: ACOX3 or ACOX1
   Evidence: PMID 11368003, 9862787

148. MAR01273, EC 4.2.1.17
   5(S),12(R)-dihydroxy-eicosa-2,8-trans-6,14-cis-tetraenoyl-CoA + H2O → 3(S),5(S),12(R)-trihydroxy-eicosa-8-trans-6,14-cis-trienoyl-CoA  (peroxisome)
   Genes: HADHA and EHHADH and ECI1 and ECI2
   Evidence: PMID 11368003, 9862787

149. MAR01275, EC 1.1.1.35, 1.1.1.211
   3(S),5(S),12(R)-trihydroxy-eicosa-8-trans-6,14-cis-trienoyl-CoA + NAD+ → 3-oxo-5(S),12(R)-dihydroxy-eicosa-8-trans-6,14-cis-trienoyl-CoA + H+ + NADH  (peroxisome)
   Genes: ACAA1 and EHHADH and HSD17B4
   Evidence: PMID 11368003, 9862787

150. MAR01277, EC 2.3.1.16
   3-oxo-5(S),12(R)-dihydroxy-eicosa-8-trans-6,14-cis-trienoyl-CoA + CoA → 3(S),10(R)-OH-octadeca-6-trans-4,12-cis-trienoyl-CoA + acetyl-CoA  (peroxisome)
   Genes: ACAA1 and MYO5B
   Evidence: PMID 9862787, 11368003

151. MAR01279, EC 3.1.2.2
   3(S),10(R)-OH-octadeca-6-trans-4,12-cis-trienoyl-CoA + H2O → 3(S),10(R)-OH-octadeca-6-trans-4,12-cis-trienoate + CoA + H+  (peroxisome)
   Genes: ACOT7 or ACOT2 or BAAT or ACOT4 or ACOT1 or ACOT6
   Evidence: PMID 11673457

152. MAR01285
   10,11-dihydro-12-epi-LTB4 → 10,11-dihydro-LTB4  (cytosol)
   Evidence: PMID 9862787, 8244977 Closed in the default model.

153. MAR01287, EC 1.14.13.34
   H+ + leukotriene E4 + NADPH + O2 → 20-hydroxy-LTE4 + H2O + NADP+  (peroxisome)
   Evidence: PMID 12054595

154. MAR01288, EC 1.1.1.1
   20-hydroxy-LTE4 + NAD+ → 20-oxo-LTE4 + H+ + NADH  (peroxisome)
   Genes: ADHFE1 or ADH6 or ADH1A or ADH7 or ADH1B or ADH5 or ADH4 or ADH1C
   Evidence: PMID 12054595

155. MAR01289, EC 1.2.1.3
   20-oxo-LTE4 + H2O + NAD+ → 20-COOH-LTE4 + 2 H+ + NADH  (peroxisome)
   Genes: ALDH3A2 or ALDH2 or ALDH1B1 or ALDH9A1 or ALDH7A1
   Evidence: PMID 12054595

156. MAR01290, EC 6.2.1.3
   20-COOH-LTE4-CoA + AMP + PPi ⇌ 20-COOH-LTE4 + ATP + CoA  (peroxisome)
   Genes: ACSL4 or ACSBG1 or ACSL3 or ACSBG2 or SLC27A2 or ACSL1 or ACSL6 or ACSL5 or MEIKIN
   Evidence: PMID 9784915

157. MAR01291, EC 1.3.3.6
   20-COOH-LTE4-CoA + O2 → (18E)-20-oxo-20-CoA-LTE4 + H2O2  (peroxisome)
   Genes: ACOX3 or ACOX1
   Evidence: PMID 12054595

158. MAR01292, EC 4.2.1.17
   (18E)-20-oxo-20-CoA-LTE4 + H2O → 18(R)-hydroxy-20-oxo-20-CoA-LTE4  (peroxisome)
   Genes: HADHA and EHHADH and ECI1 and ECI2
   Evidence: PMID 12054595

159. MAR01293, EC 1.1.1.35, 1.1.1.211
   18(R)-hydroxy-20-oxo-20-CoA-LTE4 + NAD+ → 20-COOH-18-oxo-LTE4-CoA + H+ + NADH  (peroxisome)
   Genes: ACAA1 and EHHADH and HSD17B4
   Evidence: PMID 12054595, 12054595

160. MAR01294, EC 2.3.1.16
   20-COOH-18-oxo-LTE4-CoA + CoA → acetyl-CoA + omega-COOH-dinor-LTE4-CoA  (peroxisome)
   Genes: ACAA1 and MYO5B
   Evidence: PMID 12054595

161. MAR01295, EC 3.1.2.2
   18-COOH-LTE4 + CoA + H+ ⇌ H2O + omega-COOH-dinor-LTE4-CoA  (peroxisome)
   Genes: ACOT7 or ACOT2 or BAAT or ACOT4 or ACOT1 or ACOT6
   Evidence: PMID 11673457

162. MAR01296, EC 1.3.3.6
   O2 + omega-COOH-dinor-LTE4-CoA → 18-COOH-(16E)-dinor-LTE5-CoA + H2O2  (peroxisome)
   Genes: ACAA1 or ACOX3 or ACOX1 or ACOX2
   Evidence: PMID 12054595

163. MAR01297, EC 1.3.1.34
   18-COOH-(15E)-dinor-LTE4-CoA + NADP+ ⇌ 18-COOH-(16E)-dinor-LTE5-CoA + H+ + NADPH  (peroxisome)
   Genes: DECR1 or DECR2
   Evidence: PMID 12054595

164. MAR01298, EC 5.3.3.8
   16e-18-oxo-18-CoA-dinor-LTE4 ⇌ 18-COOH-(15E)-dinor-LTE4-CoA  (peroxisome)
   Genes: HADHA and EHHADH and ECI1 and ECI2
   Evidence: PMID 12054595

165. MAR01299, EC 4.2.1.17
   16e-18-oxo-18-CoA-dinor-LTE4 + H2O → 16(S)-hydroxy-18-oxo-18-CoA-LTE4  (peroxisome)
   Genes: HADHA and EHHADH and ECI1 and ECI2
   Evidence: PMID 12054595

166. MAR01300, EC 1.1.1.35, 1.1.1.211
   16(S)-hydroxy-18-oxo-18-CoA-LTE4 + NAD+ → 16,18-oxo-18-CoA-dinor-LTE4 + H+ + NADH  (peroxisome)
   Genes: ACAA1 and EHHADH and HSD17B4
   Evidence: PMID 12054595, 12054595

167. MAR01301, EC 2.3.1.16
   16e-18-oxo-18-CoA-dinor-LTE4 + CoA + H2O → acetyl-CoA + 5 H+ + omega-COOH-tetranor-LTE3-CoA  (peroxisome)
   Genes: ACAA1 and MYO5B

168. MAR01303, EC 1.3.3.6
   3 H+ + O2 + omega-COOH-tetranor-LTE3-CoA → (13E)-tetranor-16-oxo-16-CoA-LTE4 + H2O2  (peroxisome)
   Genes: ACOX3 or ACOX1

169. MAR01304, EC 3.1.2.2
   (13E)-tetranor-16-oxo-16-CoA-LTE4 + H2O → (13E)-tetranor-16-carboxy-LTE4 + CoA + H+  (peroxisome)
   Genes: ACOT7 or ACOT2 or BAAT or ACOT4 or ACOT1 or ACOT6
   Evidence: PMID 11673457

Subsystem: Leukotriene metabolism